De Novo Triacylglycerol Biosynthesis TG(a-21:0/i-19:0/i-20:0) (SMP0038615, PW039519)

Organism: Homo sapiens
Category: Metabolite Pathway / Metabolic

Reactions and transport:
1. NADH + Dihydroxyacetone phosphate + Hydrogen Ion => NAD + Glycerol 3-phosphate; enzyme: Glycerol-3-phosphate dehydrogenase [NAD(+)], cytoplasmic (GPD1)
2. Anteisoheneicosanoyl-CoA + Glycerol 3-phosphate => Coenzyme A + LPA(a-21:0/0:0); enzyme: Glycerol-3-phosphate acyltransferase 1, mitochondrial (GPAM)
3. Isononadecanoyl-CoA + LPA(a-21:0/0:0) => Coenzyme A + PA(a-21:0/i-19:0); enzyme: 1-acyl-sn-glycerol-3-phosphate acyltransferase alpha (AGPAT1)
4. Water + PA(a-21:0/i-19:0) => DG(a-21:0/i-19:0/0:0) + Phosphate; enzyme: Phosphatidate phosphatase LPIN1 (LPIN1)
5. DG(a-21:0/i-19:0/0:0) + Isoeicosanoyl-CoA => Coenzyme A + TG(a-21:0/i-19:0/i-20:0); enzyme: Diacylglycerol O-acyltransferase 1 (DGAT1)

Linked pathways:
Glycolysis via Dihydroxyacetone phosphate

Proteins:
Glycerol-3-phosphate acyltransferase 1, mitochondrial (GPAM, Q9HCL2); Glycerol-3-phosphate dehydrogenase [NAD(+)], cytoplasmic (GPD1, P21695); 1-acyl-sn-glycerol-3-phosphate acyltransferase alpha (AGPAT1, Q99943); Diacylglycerol O-acyltransferase 1 (DGAT1, O75907); Phosphatidate phosphatase LPIN1 (LPIN1, Q14693)

Metabolites:
Anteisoheneicosanoyl-CoA; Coenzyme A; DG(a-21:0/i-19:0/0:0); Dihydroxyacetone phosphate; Glycerol 3-phosphate; Hydrogen Ion; Isoeicosanoyl-CoA; Isononadecanoyl-CoA; LPA(a-21:0/0:0); NAD; NADH; PA(a-21:0/i-19:0); Phosphate; TG(a-21:0/i-19:0/i-20:0); Water

Summary:
A triglyceride (TG, triacylglycerol, TAG, or triacylglyceride) is an ester derived from glycerol and three fatty acids. Triglycerides are the main constituents of body fat in humans and other animals, as well as vegetable fat. They are also present in the blood to enable the bidirectional transference of adipose fat and blood glucose from the liver, and are a major component of human skin oils. (Wikipedia) De novo biosynthesis of triglycerides is also known as the phosphatidic acid pathway, and it is mainly associated with the liver and adipose tissue. All membrane-localized enzymes are coloured dark green in the image. First, dihydroxyacetone phosphate (or glycerone phosphate) from glycolysis is used by the cytosolic enzyme glycerol-3-phosphate dehydrogenase [NAD(+)] to synthesize sn-glycerol 3-phosphate. Second, the mitochondrial outer membrane enzyme glycerol-3-phosphate acyltransferase esterifies an acyl-group to the sn-1 position of sn-glycerol 3-phosphate to form 1-acyl-sn-glycerol 3-phosphate (lysophosphatidic acid or LPA). The next three steps are localized to the endoplasmic reticulum membrane. The enzyme 1-acyl-sn-glycerol-3-phosphate acyltransferase converts LPA into phosphatidic acid (1,2-diacyl-sn-glycerol 3-phosphate) by esterifying an acyl-group to the sn-2 position of the glycerol backbone. Next, magnesium-dependent phosphatidate phosphatase catalyzes the conversion of phosphatidic acid into diacylglycerol. Last, the enzyme diacylglycerol O-acyltransferase synthesizes triacylglycerol from diacylglycerol and a fatty acyl-CoA.

References:
PMID 18238778, PMID 21873652, PMID 16214399, PMID 8944226, PMID 24549054, PMID 7772607, PMID 14702039, PMID 17974005